One subsystem of AGORA2 Salmonella enterica subsp enterica serovar Enteritidis str CDC 2010K 1444, a genome-scale metabolic model of Salmonella enterica subsp enterica serovar Enteritidis str CDC 2010K 1444, version 2.01: 6 reactions and 8 genes.

1. Adenosine phosphosulfate reductase (Menaquinol), EC 1.8.4.8
   Menaquinol 8 + Phosphoadenosine phosphosulfate → 2 H+ + Menaquinone 8 + adenosine 3,5-bismonophosphate(4-) + Sulfite  (cytosol)
   Genes: 886716.3.4336_12.peg

2. sulfite reductase (NADPH2), EC 1.8.1.2
   5 H+ + 3 NADPH + Sulfite → 3 H2O + Hydrogen sulfide + 3 NADP+  (cytosol)
   Genes: 886716.3.4337_14.peg or 886716.3.4338_15.peg

3. Thiosulfate Sulfurtransferase, EC 2.8.1.1
   hydrogen cyanide + thiosulfate(2-) ⇌ H+ + Sulfite + thiocyanate  (cytosol)
   Genes: SEEE1444_RS39300

4. Sulfate adenyltransferase, EC 2.7.7.4
   ATP + GTP + H2O + sulfate → 5-adenylyl sulfate(2-) + GDP + phosphate + Diphosphate  (cytosol)
   Genes: SEEE1444_RS44290 and SEEE1444_RS44285

5. AMP,sulfite:thioredoxin-disulfide oxidoreductase(adenosine-5-phosphosulfate-forming), EC 1.8.4.10
   H2O + Phosphoadenosine phosphosulfate + Reduced thioredoxin → AMP + 2 H+ + phosphate + Sulfite + Oxidized thioredoxin  (cytosol)
   Genes: SEEE1444_RS44345 and unknown gene

6. Thioredoxin reductase (EC 1.8.1.9)
   H+ + NADPH + Oxidized thioredoxin ⇌ NADP+ + Reduced thioredoxin  (cytosol)
   Genes: SEEE1444_RS40460

Genes: 886716.3.4336_12.peg, SEEE1444_RS44345, SEEE1444_RS44290, SEEE1444_RS44285, 886716.3.4337_14.peg, 886716.3.4338_15.peg, SEEE1444_RS39300, SEEE1444_RS40460

Subsystem: Sulfur metabolism